Beta-alanine metabolism in Stenotrophomonas maltophilia D457
Subsystem of AGORA2 Stenotrophomonas maltophilia D457, a genome-scale metabolic model of Stenotrophomonas maltophilia D457, version 2.01. It holds 5 reactions and 5 genes.

1. 3-Hydroxyisobutyryl-Coenzyme A Hydrolase, EC 3.1.2.4
   3-hydroxypropanoyl-CoA(4-) + Water => 3-hydroxypropionate + Coenzyme A + proton  (cytosol)
   Genes: g.25005.CDS.585
   MetaNetX MNXR160

2. Aminobutyraldehyde Dehydrogenase, EC 1.2.1.-, 1.2.1.19, 1.2.1.3
   4-Aminobutanal + Water + Nicotinamide adenine dinucleotide => 4-Aminobutanoate + 2 proton + Nicotinamide adenine dinucleotide - reduced  (cytosol)
   Genes: (g.25005.CDS.1583 or g.25005.CDS.4289) or g.25005.CDS.3120
   Rhea 19108; KEGG R02549; MetaNetX MNXR95191

3. 4-Aminobutyraldehyde:nad[c]+ oxidoreductase, EC 1.2.1.3
   4-Aminobutanal + Water + Nicotinamide adenine dinucleotide phosphate <=> 4-Aminobutanoate + 2 proton + Nicotinamide adenine dinucleotide phosphate - reduced  (cytosol)
   Genes: g.25005.CDS.4289 or g.25005.CDS.1583
   MetaNetX MNXR14923

4. Aspartate 1-Decarboxylase, EC 4.1.1.11, 4.1.1.15
   L-aspartate + proton => beta-alanine + Carbon dioxide  (cytosol)
   Genes: 1163399.5.1741.peg
   Rhea 19500; KEGG R00489; MetaNetX MNXR96077

5. Beta-Aminopropion Aldehyde:NAD+ Oxidoreductase
   beta-Aminopropion aldehyde + Water + Nicotinamide adenine dinucleotide => beta-alanine + 2 proton + Nicotinamide adenine dinucleotide - reduced  (cytosol)
   Genes: g.25005.CDS.4289 or g.25005.CDS.1583
   MetaNetX MNXR95891